Organism: Homo sapiens
Category: Metabolite Pathway / Metabolic

## Summary
A triglyceride (TG, triacylglycerol, TAG, or triacylglyceride) is an ester derived from glycerol and three fatty acids. Triglycerides are the main constituents of body fat in humans and other animals, as well as vegetable fat. They are also present in the blood to enable the bidirectional transference of adipose fat and blood glucose from the liver, and are a major component of human skin oils. (Wikipedia) De novo biosynthesis of triglycerides is also known as the phosphatidic acid pathway, and it is mainly associated with the liver and adipose tissue. All membrane-localized enzymes are coloured dark green in the image. First, dihydroxyacetone phosphate (or glycerone phosphate) from glycolysis is used by the cytosolic enzyme glycerol-3-phosphate dehydrogenase [NAD(+)] to synthesize sn-glycerol 3-phosphate. Second, the mitochondrial outer membrane enzyme glycerol-3-phosphate acyltransferase esterifies an acyl-group to the sn-1 position of sn-glycerol 3-phosphate to form 1-acyl-sn-glycerol 3-phosphate (lysophosphatidic acid or LPA). The next three steps are localized to the endoplasmic reticulum membrane. The enzyme 1-acyl-sn-glycerol-3-phosphate acyltransferase converts LPA into phosphatidic acid (1,2-diacyl-sn-glycerol 3-phosphate) by esterifying an acyl-group to the sn-2 position of the glycerol backbone. Next, magnesium-dependent phosphatidate phosphatase catalyzes the conversion of phosphatidic acid into diacylglycerol. Last, the enzyme diacylglycerol O-acyltransferase synthesizes triacylglycerol from diacylglycerol and a fatty acyl-CoA.

## Proteins
Glycerol-3-phosphate acyltransferase 1, mitochondrial (GPAM, Q9HCL2); Glycerol-3-phosphate dehydrogenase [NAD(+)], cytoplasmic (GPD1, P21695); 1-acyl-sn-glycerol-3-phosphate acyltransferase alpha (AGPAT1, Q99943); Diacylglycerol O-acyltransferase 1 (DGAT1, O75907); Phosphatidate phosphatase LPIN1 (LPIN1, Q14693)

## Metabolites
Coenzyme A; DG(10:0/i-19:0/0:0); Decanoyl-CoA; Dihydroxyacetone phosphate; Glycerol 3-phosphate; Hydrogen Ion; Isononadecanoyl-CoA; LPA(10:0/0:0); NAD; NADH; Octanoyl-CoA; PA(10:0/i-19:0); Phosphate; TG(10:0/i-19:0/8:0); Water

## Reactions and transport
1. NADH + Dihydroxyacetone phosphate + Hydrogen Ion => NAD + Glycerol 3-phosphate; catalysed by Glycerol-3-phosphate dehydrogenase [NAD(+)], cytoplasmic (GPD1)
2. Decanoyl-CoA + Glycerol 3-phosphate => Coenzyme A + LPA(10:0/0:0); catalysed by Glycerol-3-phosphate acyltransferase 1, mitochondrial (GPAM)
3. LPA(10:0/0:0) + Isononadecanoyl-CoA => Coenzyme A + PA(10:0/i-19:0); catalysed by 1-acyl-sn-glycerol-3-phosphate acyltransferase alpha (AGPAT1)
4. PA(10:0/i-19:0) + Water => DG(10:0/i-19:0/0:0) + Phosphate; catalysed by Phosphatidate phosphatase LPIN1 (LPIN1)
5. DG(10:0/i-19:0/0:0) + Octanoyl-CoA => Coenzyme A + TG(10:0/i-19:0/8:0); catalysed by Diacylglycerol O-acyltransferase 1 (DGAT1)

## Linked pathways
Glycolysis via Dihydroxyacetone phosphate

## References
PMID 18238778, PMID 21873652, PMID 16214399, PMID 8944226, PMID 24549054, PMID 7772607, PMID 14702039, PMID 17974005

Pathway: De Novo Triacylglycerol Biosynthesis TG(10:0/i-19:0/8:0) (SMP0032276, PW033175)